ROS detoxification in Bacillus thuringiensis serovar pondicheriensis BGSC 4BA1
Subsystem of AGORA2 Bacillus thuringiensis serovar pondicheriensis BGSC 4BA1, a genome-scale metabolic model of Bacillus thuringiensis serovar pondicheriensis BGSC 4BA1, version 2.01. It holds 3 reactions and 16 genes.

1. Superoxide Dismutase, EC 1.15.1.1
   2 H+ + 2 superoxide => Hydrogen peroxide + O2  (cytosol)
   Genes: (BTHUR0010_RS26630 or BTHUR0010_RS20700) or BTHUR0010_RS07055 or BTHUR0010_RS23830

2. hydrogen peroxide reductase (thioredoxin), EC 1.11.1.7
   Hydrogen peroxide + Reduced thioredoxin => 2 H2O + Oxidized thioredoxin  (cytosol)
   Genes: BTHUR0010_RS11030 or BTHUR0010_RS06620 or BTHUR0010_RS02030 or BTHUR0010_RS10370 or BTHUR0010_RS24030 or BTHUR0010_RS03705 or BTHUR0010_RS10190 or BTHUR0010_RS21935

3. Hydrogen-Peroxide:Hydrogen-Peroxide Oxidoreductase Ec:1.11.1.6
   2 Hydrogen peroxide => 2 H2O + O2  (cytosol)
   Genes: BTHUR0010_RS16160 or BTHUR0010_RS04110 or BTHUR0010_RS05485 or BTHUR0010_RS14440

Genes: BTHUR0010_RS26630, BTHUR0010_RS20700, BTHUR0010_RS07055, BTHUR0010_RS23830, BTHUR0010_RS11030, BTHUR0010_RS06620, BTHUR0010_RS02030, BTHUR0010_RS10370, BTHUR0010_RS24030, BTHUR0010_RS03705, BTHUR0010_RS10190, BTHUR0010_RS21935, BTHUR0010_RS16160, BTHUR0010_RS04110, BTHUR0010_RS05485, BTHUR0010_RS14440